One subsystem of GCF_027691005.1 (pascalaldo/bigg_models_data), a genome-scale metabolic model of an organism or community that the file does not name: 3 reactions and 2 genes.
The model file names no subsystems; reactions are grouped by the subsystem or pathway that their identifiers have in BiGG, VMH, KEGG or MetaCyc, so a group may be only a fragment of its pathway.

- DAMP + DATP <=> 2 DADP in the cytosol. Adenylate kinase (d form), encoded by CLOINNGCF_027691005_06960.
- ADPglucose + H2O => AMP + D-Glucose 1-phosphate + 2 H+ in the cytosol. ADPglucose diphosphatase (EC 3.6.1.13, 3.6.1.21, 3.6.1.9), no gene assigned.
- ATP + DIDP; 2'-deoxyinosine-5'-diphosphate(3-) <=> ADP + DITP(4-) in the cytosol. Nucleoside-diphosphate kinase (ATP dIDP) (EC 2.7.4.6), encoded by CLOINNGCF_027691005_02815.

Subsystem: Nucleotides